A KEGG organism pathway
Organism: Neodiprion fabricii (Eukaryotes > Animals > Insects > Hymenoptera)
The steps and any description are KEGG's general ones. This genome's genes are matched to them by orthology.

Reaction sequence 1
1. D-Fructose 6-phosphate => D-Glucosamine 6-phosphate. L-Glutamine + D-Fructose 6-phosphate <=> L-Glutamate + D-Glucosamine 6-phosphate (R00768, EC 2.6.1.16). Catalysed by glutamine---fructose-6-phosphate transaminase (isomerizing): 124179466.
2. D-Glucosamine 6-phosphate => N-Acetyl-D-glucosamine 6-phosphate. Acetyl-CoA + D-Glucosamine 6-phosphate <=> CoA + N-Acetyl-D-glucosamine 6-phosphate (R02058, EC 2.3.1.4). Catalysed by glucosamine-phosphate N-acetyltransferase: Gnpnat (124181297).
3. N-Acetyl-D-glucosamine 6-phosphate <=> N-Acetyl-alpha-D-glucosamine 1-phosphate (R08193, EC 5.4.2.3). Catalysed by phosphoacetylglucosamine mutase: nst (124180440).
4. N-Acetyl-alpha-D-glucosamine 1-phosphate => UDP-N-acetyl-alpha-D-glucosamine. UTP + N-Acetyl-alpha-D-glucosamine 1-phosphate <=> Diphosphate + UDP-N-acetyl-alpha-D-glucosamine (R00416, EC 2.7.7.23). Catalysed by UDP-N-acetylglucosamine/UDP-N-acetylgalactosamine diphosphorylase: mmy (124180569).

Reaction sequence 2
1. alpha-D-Glucose => alpha-D-Glucose 6-phosphate. ATP + alpha-D-Glucose <=> ADP + alpha-D-Glucose 6-phosphate (R01786, EC 2.7.1.1). Catalysed by hexokinase: 124180820, Hex-A (124184316).
2. alpha-D-Glucose 6-phosphate => D-Glucose 1-phosphate. D-Glucose 1-phosphate <=> alpha-D-Glucose 6-phosphate (R00959, EC 5.4.2.2). Catalysed by phosphoglucomutase: Pgm1 (124187775); phosphoglucomutase / phosphopentomutase: Pgm2a (124178785).
3. D-Glucose 1-phosphate => UDP-glucose. UTP + D-Glucose 1-phosphate <=> Diphosphate + UDP-glucose (R00289, EC 2.7.7.9). Catalysed by UTP--glucose-1-phosphate uridylyltransferase: UGP (124181558).

Reaction sequence 3
1. D-Mannose => D-Mannose 6-phosphate. ATP + D-Mannose <=> ADP + D-Mannose 6-phosphate (R01326, EC 2.7.1.1). Catalysed by hexokinase: 124180820, Hex-A.
2. D-Mannose 6-phosphate <=> D-Mannose 1-phosphate (R01818, EC 5.4.2.8). Catalysed by phosphomannomutase: Pmm2 (124183574).
3. D-Mannose 1-phosphate => GDP-mannose. GTP + D-Mannose 1-phosphate <=> Diphosphate + GDP-mannose (R00885, EC 2.7.7.13). Catalysed by mannose-1-phosphate guanylyltransferase: Gmppa (124179042), Gmppb (124181691).

Reaction sequence 4
1. alpha-D-Galactose => alpha-D-Galactose 1-phosphate. ATP + alpha-D-Galactose <=> ADP + alpha-D-Galactose 1-phosphate (R01092, EC 2.7.1.6). Catalysed by galactokinase: 124176284, 124187048.
2. alpha-D-Galactose 1-phosphate => UDP-alpha-D-galactose. UDP-glucose + alpha-D-Galactose 1-phosphate <=> D-Glucose 1-phosphate + UDP-alpha-D-galactose (R00955, EC 2.7.7.12). Catalysed by UDPglucose--hexose-1-phosphate uridylyltransferase: Galt (124187227).

Reaction sequence 5
1. GDP-mannose => GDP-4-dehydro-6-deoxy-D-mannose. GDP-mannose <=> GDP-4-dehydro-6-deoxy-D-mannose + H2O (R00888, EC 4.2.1.47). Catalysed by GDPmannose 4,6-dehydratase: Gmd (124178762).
2. GDP-4-dehydro-6-deoxy-D-mannose => GDP-L-fucose. GDP-L-fucose + NADP+ <=> GDP-4-dehydro-6-deoxy-D-mannose + NADPH + H+ (R05692, EC 1.1.1.271). Catalysed by GDP-L-fucose synthase: Gmer (124180022).

Reaction sequence 6 (genes listed for only part of it)
1. UDP-glucose => UDP-glucuronate. UDP-glucose + H2O + 2 NAD+ <=> UDP-glucuronate + 2 NADH + 2 H+ (R00286, EC 1.1.1.22). Catalysed by UDPglucose 6-dehydrogenase: sgl (124176221).
2. UDP-glucuronate => UDP-D-xylose. UDP-glucuronate <=> UDP-D-xylose + CO2 (R01384, EC 4.1.1.35). Catalysed by UDP-glucuronate decarboxylase: Uxs (124181161).
3. UDP-D-xylose <=> UDP-L-arabinose. Reaction R01473. No gene is listed for this step.

Further reactions
- N-Acetylneuraminate 9-phosphate => N-Acetylneuraminate. N-Acetylneuraminate 9-phosphate + H2O <=> N-Acetylneuraminate + Orthophosphate (R01805, EC 3.1.3.29). Catalysed by N-acylneuraminate-9-phosphatase: 124186607.
- D-Fructose 6-phosphate <=> D-Mannose 6-phosphate. D-Mannose 6-phosphate <=> D-Fructose 6-phosphate (R00772, EC 5.3.1.8). Catalysed by mannose-6-phosphate isomerase: Mpi (124183249).
- N-Acetyl-alpha-D-galactosamine 1-phosphate => UDP-N-acetyl-D-galactosamine. UTP + N-Acetyl-alpha-D-galactosamine 1-phosphate <=> Diphosphate + UDP-N-acetyl-D-galactosamine (R10183, EC 2.7.7.83). Catalysed by UDP-N-acetylglucosamine/UDP-N-acetylgalactosamine diphosphorylase: mmy.
- myo-Inositol => D-Glucuronate. myo-Inositol + Oxygen <=> D-Glucuronate + H2O (R01184, EC 1.13.99.1). Catalysed by inositol oxygenase: Miox (124176350).
- N-Acetyl-D-glucosamine => N-Acetyl-D-glucosamine 6-phosphate. ATP + N-Acetyl-D-glucosamine <=> ADP + N-Acetyl-D-glucosamine 6-phosphate (R01201, EC 2.7.1.59). Catalysed by N-acetylglucosamine kinase: Nagk (124186964).
- UDP-glucose <=> UDP-alpha-D-galactose (R00291, EC 5.1.3.2). Catalysed by UDP-glucose 4-epimerase: Gale (124178526), 124186721.
- alpha-D-Glucose 6-phosphate <=> D-Fructose 6-phosphate (R13199, EC 5.3.1.9). Catalysed by glucose-6-phosphate isomerase: Pgi (124177122).
- D-Fructose => D-Fructose 6-phosphate. ATP + D-Fructose <=> ADP + D-Fructose 6-phosphate (R00760, EC 2.7.1.1). Catalysed by hexokinase: 124180820, Hex-A.
- D-Glucosamine => D-Glucosamine 6-phosphate. ATP + D-Glucosamine <=> ADP + D-Glucosamine 6-phosphate (R01961, EC 2.7.1.1). Catalysed by hexokinase: 124180820, Hex-A.
- N-Acetyl-D-galactosamine => N-Acetyl-alpha-D-galactosamine 1-phosphate. N-Acetyl-D-galactosamine + ATP <=> N-Acetyl-alpha-D-galactosamine 1-phosphate + ADP (R08967, EC 2.7.1.157). Catalysed by N-acetylgalactosamine kinase: Galk (124175423).

This pathway is Biosynthesis of nucleotide sugars - Neodiprion fabricii.
KEGG pathway nfb01250
Class: Pathway map

Modules complete in this genome
- UDP-Glc biosynthesis, Glc => UDP-Glc (M00549)
- UDP-Gal biosynthesis, Gal => UDP-Gal (M00554)
- UDP-GlcNAc biosynthesis, eukaryotes, Fru-6P => UDP-GlcNAc (M00892)
- GDP-L-Fuc biosynthesis, GDP-Man => GDP-L-Fuc (M01016)
- UDP-GlcNAc biosynthesis, GlcNAc => UDP-GlcNAc (M01003)
- GDP-Man biosynthesis, Man => GDP-Man (M01015)
- GDP-Man biosynthesis, Fru-6P => GDP-Man (M01000)
